D-Glutamine and D-glutamate metabolism in Francisella tularensis subsp. novicida U112
Subsystem of Francisella tularensis subsp. novicida U112 (ModelSEED/ProjectNotebooks), a genome-scale metabolic model of Francisella tularensis subsp. novicida U112. It holds 3 reactions and 4 genes.
The model file names no subsystems; reactions are grouped by the subsystem or pathway that their identifiers have in BiGG, VMH, KEGG or MetaCyc, so a group may be only a fragment of its pathway.

- L-Glutamate ⇌ D-Glutamate in the cytosol. L-Glutamate racemase (EC 5.1.1.3), encoded by peg_1160.
- D-Glutamate + UDP-N-acetylmuramoyl-L-alanine + ATP → H+ + Phosphate + UDP-N-acetylmuramoyl-L-alanyl-D-glutamate + ADP in the cytosol. UDP-N-acetylmuramoyl-L-alanine:D-glutamate ligase(ADP-forming) (EC 6.3.2.9), encoded by peg_534.
- UDP-MurNAc + ATP + L-Alanine → H+ + Phosphate + UDP-N-acetylmuramoyl-L-alanine + ADP in the cytosol. UDP-N-acetylmuramate:L-alanine ligase (ADP-forming) (EC 6.3.2.8), encoded by peg_77 or peg_522.